One subsystem of KBase model GCF_000195715.1, a genome-scale metabolic model of Bordetella pertussis Tohama I: 56 reactions and 11 genes.
The model file names no subsystems; reactions are grouped by the subsystem or pathway that their identifiers have in BiGG, VMH, KEGG or MetaCyc, so a group may be only a fragment of its pathway.

- ATP + 1,2-Diacyl-sn-glycerol ditetradec-7-enoyl <=> ADP + 1,2-ditetradec-7-enoyl-sn-glycerol 3-phosphate in the cytosol. diacylglycerol kinase (n-C14:1) (EC 2.7.1.107), encoded by BP3492.
- CTP + 1,2-ditetradec-7-enoyl-sn-glycerol 3-phosphate <=> PPi + H+ + CDP-1,2-ditetradec-7-enoylglycerol in the cytosol. CDP-diacylglycerol synthetase (n-C14:1) (EC 2.7.7.41), encoded by BP1424.
- Glycerol-3-phosphate + CDP-1,2-ditetradec-7-enoylglycerol <=> CMP + Phosphatidylglycerophosphate ditetradec-7-enoyl in the cytosol. Phosphatidylglycerol synthase (n-C14:1) (EC 2.7.8.5), encoded by BP2082.
- H2O + Phosphatidylglycerophosphate ditetradec-7-enoyl => Phosphate + H+ + Phosphatidylglycerol ditetradec-7-enoyl in the cytosol. phosphatidylglycerol phosphate phosphatase (n-C14:1) (EC 3.1.3.27), encoded by BP3488.
- L-Serine + CDP-1,2-ditetradec-7-enoylglycerol => CMP + 2 H+ + phosphatidylserine ditetradec-7-enoyl in the cytosol. Phosphatidylserine syntase (n-C14:1) (EC 2.7.8.8), encoded by BP0792.
- H2O + Glycerophosphoglycerol => H+ + Glycerol-3-phosphate + Glycerol in the cytosol. Glycerophosphodiester phosphodiesterase (Glycerophosphoglycerol) (EC 3.1.4.46), encoded by BP1731.
- NADP + Glycerol-3-phosphate <=> NADPH + H+ + Glycerone-phosphate in the cytosol. sn-Glycerol-3-phosphate:NADP+ 2-oxidoreductase (EC 1.1.1.94), encoded by BP0603.
- NAD + Glycerol-3-phosphate <=> NADH + H+ + Glycerone-phosphate in the cytosol. sn-Glycerol-3-phosphate:NAD+ 2-oxidoreductase (EC 1.1.1.8, 1.1.1.94), encoded by BP0603.
- FAD + H+ + Glycerol-3-phosphate <=> Glycerone-phosphate + FADH2 in the cytosol. sn-Glycerol-3-phosphate:(acceptor) 2-oxidoreductase (EC 1.1.5.3, 1.1.99.5), encoded by BP2644.
- H+ + Glycerol-3-phosphate + Octadecanoyl-ACP => ACP + 1-octadecanoyl-sn-glycerol 3-phosphate in the cytosol. glycerol-3-phosphate acyltransferase (C18:0) (EC 2.3.1.15), encoded by BP2444 and BP1718.
- 2 H+ + Octadecanoyl-ACP + 1-octadecanoyl-sn-glycerol 3-phosphate => ACP + 1,2-dioctadecanoyl-sn-glycerol 3-phosphate in the cytosol. 1-octadecanoyl-sn-glycerol 3-phosphate O-acyltransferase (n-C18:0) (EC 2.3.1.51), encoded by BP0323.
- CTP + 1,2-dioctadecanoyl-sn-glycerol 3-phosphate <=> PPi + H+ + CDP-1,2-dioctadecanoylglycerol in the cytosol. CDP-diacylglycerol synthetase (n-C18:0) (EC 2.7.7.41), encoded by BP1424.
- L-Serine + CDP-1,2-dioctadecanoylglycerol => CMP + 2 H+ + phosphatidylserine dioctadecanoyl in the cytosol. Phosphatidylserine syntase (n-C18:0) (EC 2.7.8.8), encoded by BP0792.
- 2 H+ + phosphatidylserine dioctadecanoyl => CO2 + phosphatidylethanolamine dioctadecanoyl in the cytosol. Phosphatidylserine decarboxylase (n-C18:0) (EC 4.1.1.65), no gene assigned.
- Glycerol-3-phosphate + CDP-1,2-dioctadecanoylglycerol <=> CMP + Phosphatidylglycerophosphate dioctadecanoyl in the cytosol. Phosphatidylglycerol synthase (n-C18:0) (EC 2.7.8.5), encoded by BP2082.
- H2O + Phosphatidylglycerophosphate dioctadecanoyl => Phosphate + H+ + Phosphatidylglycerol dioctadecanoyl in the cytosol. phosphatidylglycerol phosphate phosphatase (n-C18:0) (EC 3.1.3.27), encoded by BP3488.
- ATP + 1,2-Diacyl-sn-glycerol dioctadecanoyl <=> ADP + 1,2-dioctadecanoyl-sn-glycerol 3-phosphate in the cytosol. diacylglycerol kinase (n-C18:0) (EC 2.7.1.107), encoded by BP3492.
- Glycerol-3-phosphate + CDP-1,2-dihexadecanoylglycerol <=> CMP + Phosphatidylglycerophosphate dihexadecanoyl in the cytosol. Phosphatidylglycerol synthase (n-C16:0) (EC 2.7.8.5), encoded by BP2082.
- H2O + Phosphatidylglycerophosphate dihexadecanoyl => Phosphate + H+ + Phosphatidylglycerol dihexadecanoyl in the cytosol. phosphatidylglycerol phosphate phosphatase (n-C16:0) (EC 3.1.3.27), encoded by BP3488.
- Glycerol-3-phosphate + CDP-1,2-dioctadec-11-enoylglycerol <=> CMP + Phosphatidylglycerophosphate dioctadec-11-enoyl in the cytosol. Phosphatidylglycerol synthase (n-C18:1) (EC 2.7.8.5), encoded by BP2082.
- H2O + Phosphatidylglycerophosphate dioctadec-11-enoyl => Phosphate + H+ + Phosphatidylglycerol dioctadec-11-enoyl in the cytosol. phosphatidylglycerol phosphate phosphatase (n-C18:1) (EC 3.1.3.27), encoded by BP3488.
- Glycerol-3-phosphate + Dodecanoyl-ACP => ACP + 1-dodecanoyl-sn-glycerol 3-phosphate in the cytosol. glycerol-3-phosphate acyltransferase (C12:0) (EC 2.3.1.15), encoded by BP2444 and BP1718.
- H+ + Dodecanoyl-ACP + 1-dodecanoyl-sn-glycerol 3-phosphate => ACP + 1,2-didodecanoyl-sn-glycerol 3-phosphate in the cytosol. 1-tetradecanoyl-sn-glycerol 3-phosphate O-acyltransferase (n-C12:0) (EC 2.3.1.51), encoded by BP0323.
- CTP + 1,2-didodecanoyl-sn-glycerol 3-phosphate <=> PPi + H+ + CDP-1,2-didodecanoylglycerol in the cytosol. CDP-diacylglycerol synthetase (n-C12:0) (EC 2.7.7.41), encoded by BP1424.
- L-Serine + CDP-1,2-didodecanoylglycerol => CMP + 2 H+ + phosphatidylserine didodecanoyl in the cytosol. Phosphatidylserine syntase (n-C12:0) (EC 2.7.8.8), encoded by BP0792.
- Glycerol-3-phosphate + CDP-1,2-didodecanoylglycerol <=> CMP + Phosphatidylglycerophosphate didodecanoyl in the cytosol. Phosphatidylglycerol synthase (n-C12:0) (EC 2.7.8.5), encoded by BP2082.
- H2O + Phosphatidylglycerophosphate didodecanoyl => Phosphate + H+ + Phosphatidylglycerol didodecanoyl in the cytosol. phosphatidylglycerol phosphate phosphatase (n-C14:0) (EC 3.1.3.27), encoded by BP3488.
- ATP + 1,2-Diacyl-sn-glycerol didodecanoyl <=> ADP + 1,2-didodecanoyl-sn-glycerol 3-phosphate in the cytosol. diacylglycerol kinase (n-C12:0) (EC 2.7.1.107), encoded by BP3492.
- Glycerol-3-phosphate + Myristoyl-ACP => ACP + 1-tetradecanoyl-sn-glycerol 3-phosphate in the cytosol. glycerol-3-phosphate acyltransferase (C14:0) (EC 2.3.1.15), encoded by BP2444 and BP1718.
- H+ + Myristoyl-ACP + 1-tetradecanoyl-sn-glycerol 3-phosphate => ACP + 1,2-ditetradecanoyl-sn-glycerol 3-phosphate in the cytosol. 1-tetradecanoyl-sn-glycerol 3-phosphate O-acyltransferase (n-C14:0) (EC 2.3.1.51), encoded by BP0323.
- CTP + 1,2-ditetradecanoyl-sn-glycerol 3-phosphate <=> PPi + H+ + CDP-1,2-ditetradecanoylglycerol in the cytosol. CDP-diacylglycerol synthetase (n-C14:0) (EC 2.7.7.41), encoded by BP1424.
- L-Serine + CDP-1,2-ditetradecanoylglycerol => CMP + 2 H+ + phosphatidylserine ditetradecanoyl in the cytosol. Phosphatidylserine syntase (n-C14:0) (EC 2.7.8.8), encoded by BP0792.
- Glycerol-3-phosphate + CDP-1,2-ditetradecanoylglycerol <=> CMP + Phosphatidylglycerophosphate ditetradecanoyl in the cytosol. Phosphatidylglycerol synthase (n-C14:0) (EC 2.7.8.5), encoded by BP2082.
- H2O + Phosphatidylglycerophosphate ditetradecanoyl => Phosphate + H+ + Phosphatidylglycerol ditetradecanoyl in the cytosol. phosphatidylglycerol phosphate phosphatase (n-C14:0) (EC 3.1.3.27), encoded by BP3488.
- ATP + 1,2-Diacyl-sn-glycerol ditetradecanoyl <=> ADP + 1,2-ditetradecanoyl-sn-glycerol 3-phosphate in the cytosol. diacylglycerol kinase (n-C14:0) (EC 2.7.1.107), encoded by BP3492.
- 2 H+ + Glycerol-3-phosphate + Octadecenoyl-ACP => ACP + 1-octadec-11-enoyl-sn-glycerol 3-phosphate in the cytosol. glycerol-3-phosphate acyltransferase (C18:1) (EC 2.3.1.15), encoded by BP2444 and BP1718.
- H+ + Octadecenoyl-ACP + 1-octadec-11-enoyl-sn-glycerol 3-phosphate => ACP + 1,2-dioctadec-11-enoyl-sn-glycerol 3-phosphate in the cytosol. 1-octadec-7-enoyl-sn-glycerol 3-phosphate O-acyltransferase (n-C18:1) (EC 2.3.1.51), encoded by BP0323.
- ATP + 1,2-Diacyl-sn-glycerol dioctadec-11-enoyl <=> ADP + 1,2-dioctadec-11-enoyl-sn-glycerol 3-phosphate in the cytosol. diacylglycerol kinase (n-C18:1) (EC 2.7.1.107), encoded by BP3492.
- CTP + 1,2-dioctadec-11-enoyl-sn-glycerol 3-phosphate <=> PPi + H+ + CDP-1,2-dioctadec-11-enoylglycerol in the cytosol. CDP-diacylglycerol synthetase (n-C18:1) (EC 2.7.7.41), encoded by BP1424.
- L-Serine + CDP-1,2-dioctadec-11-enoylglycerol => CMP + 2 H+ + phosphatidylserine dioctadec-11-enoyl in the cytosol. Phosphatidylserine syntase (n-C18:1) (EC 2.7.8.8), encoded by BP0792.
- 2 H+ + Glycerol-3-phosphate + Tetradecenoyl-ACP => ACP + 1-tetradec-7-enoyl-sn-glycerol 3-phosphate in the cytosol. glycerol-3-phosphate acyltransferase (C14:1) (EC 2.3.1.15), encoded by BP2444 and BP1718.
- H+ + Tetradecenoyl-ACP + 1-tetradec-7-enoyl-sn-glycerol 3-phosphate => ACP + 1,2-ditetradec-7-enoyl-sn-glycerol 3-phosphate in the cytosol. 1-tetradec-7-enoyl-sn-glycerol 3-phosphate O-acyltransferase (n-C14:1) (EC 2.3.1.51), encoded by BP0323.
- 2 H+ + Glycerol-3-phosphate + Hexadecenoyl-ACP => ACP + 1-hexadec-9-enoyl-sn-glycerol 3-phosphate in the cytosol. glycerol-3-phosphate acyltransferase (C16:1) (EC 2.3.1.15), encoded by BP2444 and BP1718.
- H+ + Hexadecenoyl-ACP + 1-hexadec-9-enoyl-sn-glycerol 3-phosphate => ACP + 1,2-dihexadec-9-enoyl-sn-glycerol 3-phosphate in the cytosol. 1-hexadec-7-enoyl-sn-glycerol 3-phosphate O-acyltransferase (n-C16:1) (EC 2.3.1.51), encoded by BP0323.
- CTP + 1,2-dihexadec-9-enoyl-sn-glycerol 3-phosphate <=> PPi + H+ + CDP-1,2-dihexadec-9-enoylglycerol in the cytosol. CDP-diacylglycerol synthetase (n-C16:1) (EC 2.7.7.41), encoded by BP1424.
- L-Serine + CDP-1,2-dihexadec-9-enoylglycerol => CMP + 2 H+ + phosphatidylserine dihexadec-9-enoyl in the cytosol. Phosphatidylserine syntase (n-C16:1) (EC 2.7.8.8), encoded by BP0792.
- Glycerol-3-phosphate + CDP-1,2-dihexadec-9-enoylglycerol <=> CMP + Phosphatidylglycerophosphate dihexadec-9-enoyl in the cytosol. Phosphatidylglycerol synthase (n-C16:1) (EC 2.7.8.5), encoded by BP2082.
- H2O + Phosphatidylglycerophosphate dihexadec-9-enoyl => Phosphate + H+ + Phosphatidylglycerol dihexadec-9-enoyl in the cytosol. phosphatidylglycerol phosphate phosphatase (n-C16:1) (EC 3.1.3.27), encoded by BP3488.
- ATP + 1,2-Diacyl-sn-glycerol dihexadec-9-enoyl <=> ADP + 1,2-dihexadec-9-enoyl-sn-glycerol 3-phosphate in the cytosol. diacylglycerol kinase (n-C16:1) (EC 2.7.1.107), encoded by BP3492.
- 2 H+ + Glycerol-3-phosphate + Palmitoyl-ACP => ACP + 1-hexadecanoyl-sn-glycerol 3-phosphate in the cytosol. glycerol-3-phosphate acyltransferase (C16:0) (EC 2.3.1.15), encoded by BP2444 and BP1718.
- H+ + Palmitoyl-ACP + 1-hexadecanoyl-sn-glycerol 3-phosphate => ACP + 1,2-dihexadecanoyl-sn-glycerol 3-phosphate in the cytosol. 1-hexadecanoyl-sn-glycerol 3-phosphate O-acyltransferase (n-C16:0) (EC 2.3.1.51), encoded by BP0323.
- ATP + 1,2-Diacyl-sn-glycerol dihexadecanoyl <=> ADP + 1,2-dihexadecanoyl-sn-glycerol 3-phosphate in the cytosol. diacylglycerol kinase (n-C16:0) (EC 2.7.1.107), encoded by BP3492.
- CTP + 1,2-dihexadecanoyl-sn-glycerol 3-phosphate <=> PPi + H+ + CDP-1,2-dihexadecanoylglycerol in the cytosol. CDP-diacylglycerol synthetase (n-C16:0) (EC 2.7.7.41), encoded by BP1424.
- L-Serine + CDP-1,2-dihexadecanoylglycerol => CMP + 2 H+ + phosphatidylserine dihexadecanoyl in the cytosol. Phosphatidylserine syntase (n-C16:0) (EC 2.7.8.8), encoded by BP0792.
- H2O + Glycerophosphocholine => H+ + Glycerol-3-phosphate + Choline in the cytosol. sn-Glycero-3-phosphocholine glycerophosphohydrolase (EC 3.1.4.2, 3.1.4.46), encoded by BP1731.
- H2O + Glycerophosphoethanolamine => H+ + Glycerol-3-phosphate + Aminoethanol in the cytosol. sn-Glycero-3-phosphoethanolamine glycerophosphohydrolase (EC 3.1.4.2, 3.1.4.46), encoded by BP1731.

Genes: BP0323, BP3492, BP1424, BP0792, BP1731, BP3488, BP0603, BP2444, BP1718, BP2082, BP2644

Subsystem: Glycerophospholipid metabolism